(-)-dehydrodiconiferyl alcohol degradation in an organism or community that the file does not name
Subsystem of MAGs_co_9042 (ParkinsonLab/ChickenGIT_modeling), a genome-scale metabolic model of an organism or community that the file does not name. It holds 5 reactions and 4 genes.

reaction | equation | compartment | EC | gene rule | PMID
Benzaldehyde:NAD+ oxidoreductase | H2O + NAD + Benzaldehyde <=> 2 H+ + NADH + Benzoate | cytosol | 1.2.1.28 | MAGs_co_9042_fna4_60698_59271 | -
Gentisate aldehyde:NAD+ oxidoreductase | H2O + NAD + Gentisate aldehyde <=> 2 H+ + NADH + Gentisate | cytosol | 1.2.1.29 | MAGs_co_9042_fna4_60692_59277 | -
4-Hydroxyphenylacetaldehyde:NAD+ oxidoreductase | H2O + NAD + 4-Hydroxyphenylacetaldehyde <=> 2 H+ + NADH + 4-Hydroxyphenylacetate | cytosol | 1.2.1.5 | MAGs_co_9042_fna4_60692_59268 | -
3,4-Dihydroxyphenylacetaldehyde:NAD+ oxidoreductase | H2O + NAD + Protocatechuatealdehyde <=> 2 H+ + NADH + Homoprotocatechuate | cytosol | 1.2.1.3, 1.1.1.70 | MAGs_co_9042_fna3_24982_23687 or MAGs_co_9042_fna4_60692_59277 | -
p-cumic aldehyde:NAD+ oxidoreductase | H2O + NAD + Cuminaldehyde <=> 2 H+ + NADH + p-Cumate | cytosol | 1.2.1.29 | MAGs_co_9042_fna4_60692_59277 | -

Genes: MAGs_co_9042_fna4_60698_59271, MAGs_co_9042_fna4_60692_59277, MAGs_co_9042_fna4_60692_59268, MAGs_co_9042_fna3_24982_23687